GCA_000018045.1 (dienerlab/2026_strain_course): photorespiration II
Organism: an organism or community that the file does not name
10 reactions and 11 genes.

1. 2-Phosphoglycolate phosphohydrolase, EC 3.1.3.18
   H2O + 2-Phosphoglycolate -> Phosphate + Glycolate  (cytosol)
   Genes: CP000822_1_2316 or CP000822_1_3989

2. Glycolate:NAD+ oxidoreductase, EC 1.1.1.26
   NAD + Glycolate -> H+ + Glyoxalate + NADH  (cytosol)
   Genes: CP000822_1_1688 or CP000822_1_4157

3. Glycolate oxidase, EC 1.1.99.14
   Glycolate + Ubiquinone-8 -> Glyoxalate + Ubiquinol-8  (cytosol)

4. Glycolate:(FAD) 2-oxidoreductase, EC 1.1.99.14
   H+ + FAD + Glycolate -> Glyoxalate + FADH2  (cytosol)

5. D-Glycerate:NAD+ 2-oxidoreductase, EC 1.1.1.81
   NAD + Glycerate <-> H+ + NADH + Hydroxypyruvate  (cytosol)
   Genes: CP000822_1_1688 or CP000822_1_4157

6. ATP:(R)-glycerate 2-phosphotransferase, EC 2.7.1.165
   ATP + Glycerate -> H+ + ADP + 2-Phospho-D-glycerate  (cytosol)
   Genes: CP000822_1_3452 or CP000822_1_3759

7. 2-Phospho-D-glycerate 2,3-phosphomutase, EC 5.4.2.12
   2-Phospho-D-glycerate <-> 3-Phosphoglycerate  (cytosol)
   Genes: CP000822_1_1972 or CP000822_1_4207

8. 5,10-Methylenetetrahydrofolate:glycine hydroxymethyltransferase, EC 2.1.2.1
   H2O + Glycine + 5-10-Methylenetetrahydrofolate <-> L-Serine + Tetrahydrofolate  (cytosol)
   Genes: CP000822_1_197

9. 5,10-methylenetetrahydromethanopterin:glycine hydroxymethyltransferase, EC 2.1.2.1
   L-Serine + H4MPT -> H2O + Glycine + 5,10-Methylenetetrahydromethanopterin  (cytosol)
   Genes: CP000822_1_197 Closed in the default model.

10. glycine synthase, EC 1.4.4.2
   NAD + Glycine + Tetrahydrofolate -> CO2 + NH3 + NADH + 5-10-Methylenetetrahydrofolate  (cytosol)
   Genes: CP000822_1_3544 or CP000822_1_3539

Genes: CP000822_1_1688, CP000822_1_4157, CP000822_1_197, CP000822_1_3544, CP000822_1_3539, CP000822_1_2316, CP000822_1_3989, CP000822_1_1972, CP000822_1_4207, CP000822_1_3452, CP000822_1_3759